One subsystem of Gut microbiome atlas model msp_1045, a genome-scale metabolic model of Prevotella sp. CAG:1320 (metagenomic species pangenome msp_1045): 16 reactions.
The model file names no subsystems; reactions are grouped by the subsystem or pathway that their identifiers have in BiGG, VMH, KEGG or MetaCyc, so a group may be only a fragment of its pathway.

reaction | equation | compartment | EC | gene rule | PMID
(R)-Mevalonate:NAD+ oxidoreductase (CoA-acetylating) | 2 NAD + CoA + Mevalonic acid ⇌ 2 NADH + 2 H+ + HMG-CoA | cytosol | 1.1.1.88 | - | -
ATP:(R)-5-phosphomevalonate phosphotransferase | ATP + 5-phosphomevalonate ⇌ ADP + 5-diphosphomevalonate | cytosol | 2.7.4.2 | - | -
ATP:(R)-5-diphosphomevalonate carboxy-lyase (dehydrating) | ATP + 5-diphosphomevalonate → ADP + Phosphate + CO2 + Isopentenyldiphosphate | cytosol | 4.1.1.33 | - | -
Isopentenyl-diphosphate delta3-delta2-isomerase | Isopentenyldiphosphate ⇌ DMAPP | cytosol | 5.3.3.2 | - | -
Dimethylallyl-diphosphate:isopentenyl-diphosphate | Isopentenyldiphosphate + DMAPP → PPi + Geranyldiphosphate | cytosol | 2.5.1.1, 2.5.1.10, 2.5.1.29 | - | -
Geranyl-diphosphate:isopentenyl-diphosphate geranyltrans-transferase | Isopentenyldiphosphate + Geranyldiphosphate → PPi + Farnesyldiphosphate | cytosol | 2.5.1.1, 2.5.1.10, 2.5.1.29 | - | -
trans,trans-Farnesyl-diphosphate:isopentenyl-diphosphate | Isopentenyldiphosphate + Farnesyldiphosphate → PPi + Geranylgeranyl diphosphate | cytosol | 2.5.1.29 | - | -
Hexaprenyl-pyrophosphate-synthase | 3 Isopentenyldiphosphate + Farnesyldiphosphate → 3 PPi + all-trans-Hexaprenyl diphosphate | cytosol | 2.5.1.83 | - | -
di-trans,poly-cis-Decaprenyl-diphosphate:isopentenyl-diphosphate | 7 Isopentenyldiphosphate + trans,trans,cis-Geranylgeranyl diphosphate → 7 PPi + Bactoprenyl diphosphate | cytosol | 2.5.1.31 | - | -
CTP: 2-C-Methyl-D-erythritol 4-phosphate cytidylyltransferase | CTP + 2-C-methyl-D-erythritol4-phosphate ⇌ PPi + 4--cytidine5-diphospho-2-C-methyl-D-erythritol | cytosol | 2.7.7.60 | - | -
ATP: 4-(Cytidine 5'-diphospho)-2-C-methyl-D-erythritol | ATP + 4--cytidine5-diphospho-2-C-methyl-D-erythritol ⇌ ADP + 2-phospho-4--cytidine5-diphospho-2-C-methyl-D-erythritol | cytosol | 2.7.1.148 | - | -
2-Phospho-4-(cytidine 5'-diphospho)-2-C-methyl-D-erythritol | CMP + 2-C-methyl-D-erythritol2-4-cyclodiphosphate → 2-phospho-4--cytidine5-diphospho-2-C-methyl-D-erythritol | cytosol | 4.6.1.12 | - | -
1-Deoxy-D-xylulose-5-phosphate isomeroreductase | NADP + 2-C-methyl-D-erythritol4-phosphate ⇌ NADPH + H+ + 1-deoxy-D-xylulose5-phosphate | cytosol | 1.1.1.267 | - | -
(E)-4-hydroxy-3-methylbut-2-en-1-yl-diphosphate:oxidized ferredoxinoxidoreductase (hydrating) | 2-C-methyl-D-erythritol2-4-cyclodiphosphate + 2 Reducedferredoxin ⇌ H2O + 1-Hydroxy-2-methyl-2-butenyl 4-diphosphate + 2 Oxidizedferredoxin | cytosol | 1.17.7.1 | - | -
isopentenyl-diphosphate:NAD(P)+ oxidoreductase | NADPH + H+ + 1-Hydroxy-2-methyl-2-butenyl 4-diphosphate → H2O + NADP + Isopentenyldiphosphate | cytosol | 1.17.1.2 | - | -
1-hydroxy-2-methyl-2-(E)-butenyl 4-diphosphate reductase (dmpp) | NADH + H+ + 1-Hydroxy-2-methyl-2-butenyl 4-diphosphate → H2O + NAD + DMAPP | cytosol | 1.17.1.2 | - | -

Subsystem: Terpenoid backbone biosynthesis